A KEGG organism pathway
Organism: Streptococcus mutans LJ23 (serotype k) (Prokaryotes > Bacteria > Bacilli > Streptococcus)
Genes are placed on KEGG's reference pathway by orthology. The organism may not use every step.

[Reaction sequence 1 (genes listed for only part of it)]
1. L-Aspartate => 4-Phospho-L-aspartate. ATP + L-Aspartate <=> ADP + 4-Phospho-L-aspartate (R00480, EC 2.7.2.4). Catalysed by aspartate kinase: akh (SMULJ23_0390).
2. 4-Phospho-L-aspartate => L-Aspartate 4-semialdehyde. L-Aspartate 4-semialdehyde + Orthophosphate + NADP+ <=> 4-Phospho-L-aspartate + NADPH + H+ (R02291, EC 1.2.1.11). Catalysed by aspartate-semialdehyde dehydrogenase: asd (SMULJ23_1042).
3. L-Aspartate 4-semialdehyde => (2S,4S)-4-Hydroxy-2,3,4,5-tetrahydrodipicolinate. L-Aspartate 4-semialdehyde + Pyruvate <=> (2S,4S)-4-Hydroxy-2,3,4,5-tetrahydrodipicolinate + H2O (R10147, EC 4.3.3.7). Catalysed by 4-hydroxy-tetrahydrodipicolinate synthase: dapA (SMULJ23_1041).
4. (2S,4S)-4-Hydroxy-2,3,4,5-tetrahydrodipicolinate => 2,3,4,5-Tetrahydrodipicolinate. 2,3,4,5-Tetrahydrodipicolinate + NAD+ + H2O <=> (2S,4S)-4-Hydroxy-2,3,4,5-tetrahydrodipicolinate + NADH + H+ (R04198, EC 1.17.1.8). Catalysed by 4-hydroxy-tetrahydrodipicolinate reductase: dapB (SMULJ23_1118). Alternatively: 2,3,4,5-Tetrahydrodipicolinate + NADP+ + H2O <=> (2S,4S)-4-Hydroxy-2,3,4,5-tetrahydrodipicolinate + NADPH + H+ (R04199, EC 1.17.1.8). Catalysed by 4-hydroxy-tetrahydrodipicolinate reductase: dapB.
5. 2,3,4,5-Tetrahydrodipicolinate => N-Succinyl-2-L-amino-6-oxoheptanedioate. Succinyl-CoA + 2,3,4,5-Tetrahydrodipicolinate + H2O <=> CoA + N-Succinyl-2-L-amino-6-oxoheptanedioate (R04365, EC 2.3.1.117). Catalysed by 2,3,4,5-tetrahydropyridine-2,6-dicarboxylate N-succinyltransferase: dapD (SMULJ23_1653).
6. N-Succinyl-2-L-amino-6-oxoheptanedioate <=> N-Succinyl-LL-2,6-diaminoheptanedioate. N-Succinyl-LL-2,6-diaminoheptanedioate + 2-Oxoglutarate <=> N-Succinyl-2-L-amino-6-oxoheptanedioate + L-Glutamate (R04475, EC 2.6.1.17). Catalysed by acetylornithine/N-succinyldiaminopimelate aminotransferase: argD (SMULJ23_1326).
7. N-Succinyl-LL-2,6-diaminoheptanedioate => LL-2,6-Diaminoheptanedioate. N-Succinyl-LL-2,6-diaminoheptanedioate + H2O <=> Succinate + LL-2,6-Diaminoheptanedioate (R02734, EC 3.5.1.18). Catalysed by succinyl-diaminopimelate desuccinylase: atmC (SMULJ23_0237).
8. LL-2,6-Diaminoheptanedioate <=> meso-2,6-Diaminoheptanedioate. Reaction R02735. No gene is listed for this step.
9. meso-2,6-Diaminoheptanedioate => L-Lysine. meso-2,6-Diaminoheptanedioate <=> L-Lysine + CO2 (R00451, EC 4.1.1.20). Catalysed by diaminopimelate decarboxylase: lysA (SMULJ23_0416).

[Reaction sequence 2 (genes listed for only part of it)]
1. L-Aspartate => 4-Phospho-L-aspartate. Reaction R00480 (akh), as in step 1 of reaction sequence 1.
2. 4-Phospho-L-aspartate => L-Aspartate 4-semialdehyde. Reaction R02291 (asd), as in step 2 of reaction sequence 1.
3. L-Aspartate 4-semialdehyde => (2S,4S)-4-Hydroxy-2,3,4,5-tetrahydrodipicolinate. Reaction R10147 (dapA), as in step 3 of reaction sequence 1.
4. (2S,4S)-4-Hydroxy-2,3,4,5-tetrahydrodipicolinate => 2,3,4,5-Tetrahydrodipicolinate. Reaction R04198 (dapB), as in step 4 of reaction sequence 1. Alternatively: Reaction R04199 (dapB), as in step 4 of reaction sequence 1.
5. 2,3,4,5-Tetrahydrodipicolinate => N-Acetyl-L-2-amino-6-oxopimelate. Reaction R04364. No gene is listed for this step.
6. N-Acetyl-L-2-amino-6-oxopimelate => N6-Acetyl-LL-2,6-diaminoheptanedioate. N6-Acetyl-LL-2,6-diaminoheptanedioate + 2-Oxoglutarate <=> N-Acetyl-L-2-amino-6-oxopimelate + L-Glutamate (R04467, EC 2.6.1.-). Catalysed by aminotransferase: aspC (SMULJ23_0020).
7. N6-Acetyl-LL-2,6-diaminoheptanedioate <=> LL-2,6-Diaminoheptanedioate. N6-Acetyl-LL-2,6-diaminoheptanedioate + H2O <=> Acetate + LL-2,6-Diaminoheptanedioate (R02733, EC 3.5.1.47). Catalysed by N-acetyldiaminopimelate deacetylase: hipO3 (SMULJ23_1652).
8. LL-2,6-Diaminoheptanedioate <=> meso-2,6-Diaminoheptanedioate. Reaction R02735. No gene is listed for this step.
9. meso-2,6-Diaminoheptanedioate => L-Lysine. Reaction R00451 (lysA), as in step 9 of reaction sequence 1.

[Further reactions]
- UDP-N-acetylmuramoyl-L-alanyl-gamma-D-glutamyl-meso-2,6-diaminopimelate => UDP-N-acetylmuramoyl-L-alanyl-D-glutamyl-6-carboxy-L-lysyl-D-alanyl-D-alanine. ATP + UDP-N-acetylmuramoyl-L-alanyl-gamma-D-glutamyl-meso-2,6-diaminopimelate + D-Alanyl-D-alanine <=> ADP + Orthophosphate + UDP-N-acetylmuramoyl-L-alanyl-D-glutamyl-6-carboxy-L-lysyl-D-alanyl-D-alanine (R04617, EC 6.3.2.10). Catalysed by UDP-N-acetylmuramoyl-tripeptide--D-alanyl-D-alanine ligase: murF (SMULJ23_1383).
- L-Homoserine <=> L-Aspartate 4-semialdehyde. L-Homoserine + NAD+ <=> L-Aspartate 4-semialdehyde + NADH + H+ (R01773, EC 1.1.1.3). Catalysed by homoserine dehydrogenase: hom (SMULJ23_1064).
- L-Homoserine <=> L-Aspartate 4-semialdehyde. L-Homoserine + NADP+ <=> L-Aspartate 4-semialdehyde + NADPH + H+ (R01775, EC 1.1.1.3). Catalysed by homoserine dehydrogenase: hom.

The pathway described above: Lysine biosynthesis - Streptococcus mutans LJ23 (serotype k)
KEGG pathway smj00300
Class: Metabolism > Amino acid metabolism
